# Oxidative phosphorylation - Streptococcus gallolyticus subsp. gallolyticus ATCC BAA-2069
KEGG pathway sgg00190
Organism: Streptococcus gallolyticus subsp. gallolyticus ATCC BAA-2069 (Prokaryotes > Bacteria > Bacilli > Streptococcus)
Derived from the reference map by orthology, which does not show that the pathway is active here.
Class: Metabolism > Energy metabolism

Reactions:
- Ubiquinone + NADH + H+ => Ubiquinol + NAD+. Ubiquinone + NADH + H+ + 4 H+ <=> Ubiquinol + NAD+ + 4 H+ (R11945, EC 7.1.1.2). Catalysed by NADH-quinone oxidoreductase subunit J: SGGBAA2069_c02360.

Other genes on the map:
- atpA (SGGBAA2069_c07630): F-type H+-transporting ATPase subunit alpha [K02111; EC 7.1.2.2, 7.2.2.1]
- atpD (SGGBAA2069_c07650): F0F1 ATP synthase subunit beta [K02112; EC 7.1.2.2, 7.2.2.1]
- atpG (SGGBAA2069_c07640): F0F1 ATP synthase subunit gamma [K02115]
- atpH (SGGBAA2069_c07620): F0F1 ATP synthase subunit delta [K02113]
- atpC (SGGBAA2069_c07660): F0F1 ATP synthase subunit epsilon [K02114]
- atpB (SGGBAA2069_c07600): F0F1 ATP synthase subunit A [K02108]
- atpF (SGGBAA2069_c07610): F0F1 ATP synthase subunit B [K02109]
- atpE (SGGBAA2069_c07590): F0F1 ATP synthase subunit C [K02110]
- ntpA (SGGBAA2069_c20200): V-type H+-transporting ATPase subunit A [K02117; EC 7.1.2.2, 7.2.2.1]
- ntpB (SGGBAA2069_c20190): V-type H+-transporting ATPase subunit B [K02118]
- ntpC (SGGBAA2069_c20220): V-type H+-transporting ATPase subunit C [K02119]
- ntpD (SGGBAA2069_c20180): V-type H+-transporting ATPase subunit D [K02120]
- ntpE (SGGBAA2069_c20230): V-type H+-transporting ATPase subunit E [K02121]
- ntpG (SGGBAA2069_c20210): V-type H+-transporting ATPase subunit F [K02122]
- SGGBAA2069_c20260: hypothetical protein [K02107]
- ntpI (SGGBAA2069_c20250): V-type H+-transporting ATPase subunit I [K02123]
- ntpK (SGGBAA2069_c20240): V-type H+-transporting ATPase subunit K [K02124]
- SGGBAA2069_c09430: unnamed protein product [K01507; EC 3.6.1.1]
- ppaC (SGGBAA2069_c17380): Manganese-dependent inorganic pyrophosphatase [K15986; EC 3.6.1.1]

Compounds on the reference map, across all species:
H2O; ATP; NAD+; NADH; Oxygen; ADP; Orthophosphate; Diphosphate; Succinate; H+; Fumarate; Triphosphate

Modules complete in this genome:
- F-type ATPase, prokaryotes and chloroplasts (M00157)
- V/A-type ATPase, prokaryotes (M00159)
